NGO_557 (aimeepotter/Gc_GENRE_2022): Pentose phosphate pathway
Organism: an organism or community that the file does not name
10 reactions and 9 genes.
The model file names no subsystems; reactions are grouped by the subsystem or pathway that their identifiers have in BiGG, VMH, KEGG or MetaCyc, so a group may be only a fragment of its pathway.

1. Glucose 6-phosphate dehydrogenase, EC 1.1.1.363, 1.1.1.49
   D-Glucose-6-phosphate + Nicotinamide-adenine-dinucleotide-phosphate <=> 6-phospho-D-glucono-1-5-lactone + H + Nicotinamide-adenine-dinucleotide-phosphate--reduced  (cytosol)
   Genes: NGO0715

2. 6-phosphogluconolactonase, EC 3.1.1.31
   6-phospho-D-glucono-1-5-lactone + H2O => 6-Phospho-D-gluconate + H  (cytosol)
   Genes: NGO0716

3. 6-phosphogluconate dehydratase, EC 4.2.1.12
   6-Phospho-D-gluconate => 2-Dehydro-3-deoxy-D-gluconate-6-phosphate + H2O  (cytosol)
   Genes: NGO0714

4. 2-dehydro-3-deoxy-phosphogluconate aldolase, EC 4.1.2.14, 4.1.2.55
   2-Dehydro-3-deoxy-D-gluconate-6-phosphate => Glyceraldehyde-3-phosphate + Pyruvate  (cytosol)
   Genes: NGO0713

5. Transaldolase, EC 2.2.1.2
   Glyceraldehyde-3-phosphate + Sedoheptulose-7-phosphate <=> D-Erythrose-4-phosphate + D-Fructose-6-phosphate  (cytosol)
   Genes: NGO1610

6. Transketolase, EC 2.2.1.1
   D-Erythrose-4-phosphate + D-Xylulose-5-phosphate <=> D-Fructose-6-phosphate + Glyceraldehyde-3-phosphate  (cytosol)
   Genes: NGO1028

7. Transketolase, EC 2.2.1.1
   alpha-D-Ribose-5-phosphate + D-Xylulose-5-phosphate <=> Glyceraldehyde-3-phosphate + Sedoheptulose-7-phosphate  (cytosol)
   Genes: NGO1028

8. Phosphogluconate dehydrogenase, EC 1.1.1.351, 1.1.1.44
   6-Phospho-D-gluconate + Nicotinamide-adenine-dinucleotide-phosphate => CO2 + Nicotinamide-adenine-dinucleotide-phosphate--reduced + D-Ribulose-5-phosphate  (cytosol)
   Genes: NGO1914

9. Ribulose 5-phosphate 3-epimerase, EC 5.1.3.1
   D-Ribulose-5-phosphate <=> D-Xylulose-5-phosphate  (cytosol)
   Genes: NGO0758

10. Ribose-5-phosphate isomerase, EC 5.3.1.6
   alpha-D-Ribose-5-phosphate <=> D-Ribulose-5-phosphate  (cytosol)
   Genes: NGO0970